FNEB7-bin-4 (celawson87/reverseEcology): Phenylalanine, tyrosine and tryptophan biosynthesis
Organism: an organism or community that the file does not name
17 reactions and 19 genes.
The model file names no subsystems; reactions are grouped by the subsystem or pathway that their identifiers have in BiGG, VMH, KEGG or MetaCyc, so a group may be only a fragment of its pathway.

reaction | equation | compartment | EC | gene rule | PMID
rxn00526_c: L arogenate NADP oxidoreductase | NADP + Pretyrosine -> NADPH + CO2 + L-Tyrosine | cytosol | 1.3.1.78, 1.3.1.79 | FNEB7-bin-4_CDS_4020 | -
rxn01739_c: ATP:shikimate 3-phosphotransferase | ATP + Shikimate <-> ADP + H+ + 3-phosphoshikimate | cytosol | 2.7.1.71 | FNEB7-bin-4_CDS_4446 | -
rxn02476_c: Phosphoenolpyruvate 3 phosphoshikimate 5 O 1 carboxyvinyl transferase | Phosphoenolpyruvate + 3-phosphoshikimate <-> Phosphate + 5-O--1-Carboxyvinyl-3-phosphoshikimate | cytosol | 2.5.1.19 | FNEB7-bin-4_CDS_5197 | -
rxn01255_c: 5 O 1 Carboxyvinyl 3 phosphoshikimate phosphate lyase chorismate forming | 5-O--1-Carboxyvinyl-3-phosphoshikimate -> Phosphate + Chorismate | cytosol | 4.2.3.5 | FNEB7-bin-4_CDS_4447 | -
rxn00727_c: Chorismate pyruvate-lyase (amino-accepting) | L-Glutamine + Chorismate -> Pyruvate + L-Glutamate + H+ + Anthranilate | cytosol | 4.1.3.27 | (FNEB7-bin-4_CDS_4415 and FNEB7-bin-4_CDS_2881) or FNEB7-bin-4_CDS_4766 | -
rxn00791_c: N 5 Phospho D ribosylanthranilate pyrophosphate phosphoribosyl transferase | Anthranilate + PRPP -> PPi + H+ + N-5-phosphoribosyl-anthranilate | cytosol | 2.4.2.18 | FNEB7-bin-4_CDS_4400 | -
rxn00726_c: chorismate pyruvate lyase amino accepting anthranilate forming | NH3 + Chorismate -> H2O + Pyruvate + H+ + Anthranilate | cytosol | 4.1.3.27 | (FNEB7-bin-4_CDS_4415 and FNEB7-bin-4_CDS_2881) or FNEB7-bin-4_CDS_4766 | -
rxn01740_c: Shikimate NADP 3 oxidoreductase | NADP + Shikimate <-> NADPH + H+ + 3-Dehydroshikimate | cytosol | 1.1.1.25, 1.1.1.282 | FNEB7-bin-4_CDS_2861 or FNEB7-bin-4_CDS_4448 | -
rxn01270_c: L arogenate 2 oxoglutarate aminotransferase | Oxaloacetate + Pretyrosine <-> L-Aspartate + Prephenate | cytosol | 2.6.1.57, 2.6.1.78 | FNEB7-bin-4_CDS_2922 | -
rxn01000_c: prephenate hydro lyase decarboxylating phenylpyruvate forming | H+ + Prephenate -> H2O + CO2 + Phenylpyruvate | cytosol | 4.2.1.51, 4.2.1.91 | FNEB7-bin-4_CDS_2749 | -
rxn01332_c: Phosphoenolpyruvate D erythrose 4 phosphate C 1 carboxyvinyltransferase phosphate hydrolysing 2 carboxy 2 oxoethyl forming | H2O + Phosphoenolpyruvate + D-Erythrose4-phosphate -> Phosphate + DAHP | cytosol | 2.5.1.54, 4.1.2.15 | FNEB7-bin-4_CDS_3762 | -
rxn02212_c: 2 Dehydro 3 deoxy D arabino heptonate 7 phosphate phosphate lyase cyclyzing | DAHP -> Phosphate + 5-Dehydroquinate | cytosol | 4.2.3.4 | FNEB7-bin-4_CDS_4445 | -
rxn02213_c: 3-Dehydroquinate hydro-lyase | 5-Dehydroquinate -> H2O + 3-Dehydroshikimate | cytosol | 4.2.1.10 | FNEB7-bin-4_CDS_4444 | -
rxn02507_c: 1 2 Carboxyphenylamino 1 deoxy D ribulose 5 phosphate carboxy lyasecyclizing | H+ + 1-(2-carboxyphenylamino)-1-deoxyribulose 5-phosphate -> H2O + CO2 + Indoleglycerol phosphate | cytosol | 4.1.1.48 | FNEB7-bin-4_CDS_4412 | -
rxn01682_c: 1S 2R 1 C indol 3 ylglycerol 3 phosphate D glyceraldehyde 3 phosphate lyase | Indoleglycerol phosphate <-> Glyceraldehyde3-phosphate + indol | cytosol | 4.1.2.8, 4.2.1.20 | (FNEB7-bin-4_CDS_4410 and FNEB7-bin-4_CDS_4411) or FNEB7-bin-4_CDS_5048 | -
rxn00474_c: L serine hydro lyase adding indole L tryptophan forming | L-Serine + indol -> H2O + L-Tryptophan | cytosol | 4.2.1.122, 4.2.1.20 | (FNEB7-bin-4_CDS_4411 and FNEB7-bin-4_CDS_4410) or FNEB7-bin-4_CDS_5048 | -
rxn00525_c: L-arogenate:NAD+ oxidoreductase | NAD + Pretyrosine -> NADH + CO2 + L-Tyrosine | cytosol | 1.3.1.43, 1.3.1.79 | FNEB7-bin-4_CDS_4020 | -

Genes: FNEB7-bin-4_CDS_4410, FNEB7-bin-4_CDS_4411, FNEB7-bin-4_CDS_5048, FNEB7-bin-4_CDS_4020, FNEB7-bin-4_CDS_4446, FNEB7-bin-4_CDS_4445, FNEB7-bin-4_CDS_4415, FNEB7-bin-4_CDS_2881, FNEB7-bin-4_CDS_4766, FNEB7-bin-4_CDS_2861, FNEB7-bin-4_CDS_4448, FNEB7-bin-4_CDS_2749, FNEB7-bin-4_CDS_4447, FNEB7-bin-4_CDS_2922, FNEB7-bin-4_CDS_4400, FNEB7-bin-4_CDS_5197, FNEB7-bin-4_CDS_4444, FNEB7-bin-4_CDS_3762, FNEB7-bin-4_CDS_4412